A KEGG organism pathway
Organism: Methylobacterium durans (Prokaryotes > Bacteria > Alphaproteobacteria > Methylobacterium)
Projected from a reference pathway through KEGG orthologs, so not all of it need apply to this organism.

## Reactions
2-Hydroxymuconate <=> gamma-Oxalocrotonate (R03966, EC 5.3.2.6). Catalysed by 4-oxalocrotonate tautomerase: DK389_03350, DK389_27305.
2-Hydroxy-5-methyl-cis,cis-muconate <=> 2-Oxo-5-methyl-cis-muconate (R05389, EC 5.3.2.6). Catalysed by 4-oxalocrotonate tautomerase: DK389_03350, DK389_27305.
2-Carboxy-2,5-dihydro-5-oxofuran-2-acetate => 2-Oxo-2,3-dihydrofuran-5-acetate. 2-Carboxy-2,5-dihydro-5-oxofuran-2-acetate <=> 2-Oxo-2,3-dihydrofuran-5-acetate + CO2 (R03470, EC 4.1.1.44). Catalysed by 4-carboxymuconolactone decarboxylase: DK389_09610, DK389_23400.
epsilon-Caprolactone => 6-Hydroxyhexanoic acid. epsilon-Caprolactone + H2O <=> 6-Hydroxyhexanoic acid (R03751, EC 3.1.1.17, 3.1.1.83). Catalysed by gluconolactonase: DK389_05660, DK389_31160, DK389_31480; epsilon-lactone hydrolase: DK389_03765, DK389_13610.
(4R,7R)-4-Isopropenyl-7-methyl-2-oxo-oxepanone => (3R)-6-Hydroxy-3-isopropenyl-heptanoate. (4R,7R)-4-Isopropenyl-7-methyl-2-oxo-oxepanone + H2O <=> (3R)-6-Hydroxy-3-isopropenyl-heptanoate (R06390, EC 3.1.1.83). Catalysed by epsilon-lactone hydrolase: DK389_03765, DK389_13610.
1-Hydroxymethylnaphthalene => 1-Naphthaldehyde. 1-Hydroxymethylnaphthalene + NAD+ <=> 1-Naphthaldehyde + NADH + H+ (R06917, EC 1.1.1.1). Catalysed by alcohol dehydrogenase, propanol-preferring: DK389_22660.
(2-Naphthyl)methanol => 2-Naphthaldehyde. (2-Naphthyl)methanol + NAD+ <=> 2-Naphthaldehyde + NADH + H+ (R06927, EC 1.1.1.1). Catalysed by alcohol dehydrogenase, propanol-preferring: DK389_22660.

Name of this pathway: Degradation of aromatic compounds - Methylobacterium durans
KEGG pathway mets01220
Class: Pathway map
